Pathway: Metabolic pathways - Roseomonas gilardii (part 6 of 9)
KEGG pathway rgi01100
Organism: Roseomonas gilardii (Prokaryotes > Bacteria > Alphaproteobacteria > Roseomonas)
Genes are placed on KEGG's reference pathway by orthology. The organism may not use every step.

[Further reactions]
* Glutarate <=> Glutaryl-CoA. Glutarate + Succinyl-CoA <=> Glutaryl-CoA + Succinate (R13035, EC 2.8.3.-). Catalysed by glutaryl-CoA transferase: RGI145_12130.
* Glutaryl-CoA <=> Crotonoyl-CoA. Glutaryl-CoA + Electron-transferring flavoprotein <=> Crotonoyl-CoA + Reduced electron-transferring flavoprotein + CO2 (R02488, EC 1.3.8.6). Catalysed by glutaryl-CoA dehydrogenase: RGI145_00200, RGI145_12125.
* Chorismate <=> Isochorismate (R01717, EC 5.4.4.2). Catalysed by isochorismate synthase: RGI145_01170.
* 2-Phosphoglycolate <=> Glycolate. 2-Phosphoglycolate + H2O <=> Glycolate + Orthophosphate (R01334, EC 3.1.3.18). Catalysed by phosphoglycolate phosphatase: RGI145_08400, RGI145_12735, RGI145_14980.
* Glycolate + Oxygen <=> Glyoxylate + Hydrogen peroxide (R00475, EC 1.1.3.15). Catalysed by glycolate dehydrogenase FAD-linked subunit: RGI145_04875; glycolate dehydrogenase FAD-binding subunit: RGI145_04880; glycolate dehydrogenase iron-sulfur subunit: RGI145_04885.
* Hydroxypyruvate <=> D-Glycerate. D-Glycerate + NADP+ <=> Hydroxypyruvate + NADPH + H+ (R01392, EC 1.1.1.79, 1.1.1.81). Catalysed by glyoxylate/hydroxypyruvate reductase: RGI145_00350, RGI145_06990, RGI145_10050.
* Demethylmenaquinol <=> Menaquinol. Demethylmenaquinol + S-Adenosyl-L-methionine <=> Menaquinol + S-Adenosyl-L-homocysteine (R09736, EC 2.1.1.163). Catalysed by demethylmenaquinone methyltransferase / 2-methoxy-6-polyprenyl-1,4-benzoquinol methylase: ubiE, RGI145_21345.
* Xylitol <=> D-Xylulose. Xylitol + NAD+ <=> D-Xylulose + NADH + H+ (R01896, EC 1.1.1.9). Catalysed by D-xylulose reductase: RGI145_12850.
* D-Xylulose <=> D-Xylulose 5-phosphate. ATP + D-Xylulose <=> ADP + D-Xylulose 5-phosphate (R01639, EC 2.7.1.17). Catalysed by xylulokinase: RGI145_05040.
* trans-3-Hydroxycinnamate <=> trans-2,3-Dihydroxycinnamate. trans-3-Hydroxycinnamate + Oxygen + NADH + H+ <=> trans-2,3-Dihydroxycinnamate + H2O + NAD+ (R06787, EC 1.14.13.127). Catalysed by 3-(3-hydroxy-phenyl)propionate hydroxylase: RGI145_15235, RGI145_22240.
* Coproporphyrin III <=> Fe-coproporphyrin III. Fe-coproporphyrin III + 2 H+ <=> Coproporphyrin III + Fe2+ (R11329, EC 4.99.1.9). Catalysed by protoporphyrin/coproporphyrin ferrochelatase: RGI145_17640.
* L-Galactose <=> L-Galactono-1,4-lactone. L-Galactose + NAD+ <=> L-Galactono-1,4-lactone + NADH + H+ (R07675, EC 1.1.1.122). Catalysed by D-threo-aldose 1-dehydrogenase: RGI145_06150, RGI145_18530, RGI145_20040.
* Oxaloacetate <=> L-Aspartate. L-Aspartate + 2-Oxoglutarate <=> Oxaloacetate + L-Glutamate (R00355, EC 2.6.1.1). Catalysed by aspartate aminotransferase: RGI145_11160, RGI145_11165, RGI145_22060.
* Glycine <=> 5-Aminolevulinate. Succinyl-CoA + Glycine <=> 5-Aminolevulinate + CoA + CO2 (R00830, EC 2.3.1.37). Catalysed by 5-aminolevulinate synthase: RGI145_03125, RGI145_22935.
* Sirohydrochlorin <=> Siroheme. Siroheme + 2 H+ <=> Fe2+ + Sirohydrochlorin (R02864, EC 4.99.1.4). Catalysed by uroporphyrin-III C-methyltransferase / precorrin-2 dehydrogenase / sirohydrochlorin ferrochelatase: RGI145_04680.
* N-Acetyl-L-citrulline <=> L-Citrulline. N-Acetyl-L-citrulline + H2O <=> Acetate + L-Citrulline (R09107, EC 3.5.1.16). Catalysed by acetylornithine deacetylase: RGI145_08715, RGI145_11835, RGI145_16165.
* Anthraniloyl-CoA <=> 2-Methylquinolin-4-ol. Anthraniloyl-CoA + 2 Malonyl-CoA <=> 2-Methylquinolin-4-ol + 3 CO2 + 3 CoA (R12049, EC 2.3.1.-). Catalysed by acyl carrier protein: RGI145_11280, RGI145_14405, RGI145_20105, RGI145_21335.
* Indoleglycerol phosphate <=> Indole. Indoleglycerol phosphate <=> Indole + D-Glyceraldehyde 3-phosphate (R02340, EC 4.2.1.20). Catalysed by tryptophan synthase alpha chain: RGI145_19060; tryptophan synthase beta chain: RGI145_19065.
* 2-Dehydropantoate <=> (R)-Pantoate. (R)-Pantoate + NADP+ <=> 2-Dehydropantoate + NADPH + H+ (R02472, EC 1.1.1.169). Catalysed by 2-dehydropantoate 2-reductase: RGI145_10905.
* Acetate <=> Acetyl-CoA. ATP + Acetate + CoA <=> AMP + Diphosphate + Acetyl-CoA (R00235, EC 6.2.1.1). Catalysed by acetyl-CoA synthetase: RGI145_18060.
* D-Glucose 1-phosphate <=> UDP-glucose. UTP + D-Glucose 1-phosphate <=> Diphosphate + UDP-glucose (R00289, EC 2.7.7.9). Catalysed by UTP--glucose-1-phosphate uridylyltransferase: RGI145_05540.
* L-Gulonate <=> L-Gulono-1,4-lactone. L-Gulono-1,4-lactone + H2O <=> L-Gulonate (R02933, EC 3.1.1.17). Catalysed by gluconolactonase: RGI145_02370, RGI145_06035.
* 2-Amino-3-carboxymuconate semialdehyde <=> 2-Aminomuconate semialdehyde. 2-Amino-3-carboxymuconate semialdehyde <=> 2-Aminomuconate semialdehyde + CO2 (R04323, EC 4.1.1.45). Catalysed by aminocarboxymuconate-semialdehyde decarboxylase: RGI145_22230.
* 5,10-Methylenetetrahydrofolate <=> 5-Methyltetrahydrofolate. 5-Methyltetrahydrofolate + NAD+ <=> 5,10-Methylenetetrahydrofolate + NADH + H+ (R07168, EC 1.5.1.54). Catalysed by methylenetetrahydrofolate reductase (NADH): RGI145_13455.
* Phosphoenolpyruvate <=> 3-Phosphonopyruvate (R00661, EC 5.4.2.9). Catalysed by phosphoenolpyruvate phosphomutase: RGI145_09790.
* 3-Phosphonopyruvate <=> Phosphonoacetaldehyde. 3-Phosphonopyruvate <=> Phosphonoacetaldehyde + CO2 (R04053, EC 4.1.1.82). Catalysed by phosphonopyruvate decarboxylase: RGI145_09785.
* Thiamin monophosphate <=> Thiamine. Thiamin monophosphate + H2O <=> Thiamine + Orthophosphate (R02135, EC 3.1.3.1). Catalysed by alkaline phosphatase: RGI145_16510.
* 2-trans,6-trans-Farnesal <=> Farnesoic acid. 2-trans,6-trans-Farnesal + NAD+ + H2O <=> Farnesoic acid + NADH + H+ (R08146, EC 1.2.1.3). Catalysed by aldehyde dehydrogenase (NAD+): RGI145_16255.
* Maleamate <=> Maleic acid. Maleic acid + Ammonia <=> Maleamate + H2O (R03540, EC 3.5.1.107). Catalysed by maleamate amidohydrolase: RGI145_12690, RGI145_14660.
* L-Threonine <=> 2-Oxobutanoate. L-Threonine <=> 2-Oxobutanoate + Ammonia (R00996, EC 4.3.1.19). Catalysed by threonine dehydratase: RGI145_13615.
* S-Adenosyl-L-homocysteine <=> S-Ribosyl-L-homocysteine. S-Adenosyl-L-homocysteine + H2O <=> S-Ribosyl-L-homocysteine + Adenine (R00194, EC 3.2.2.9). Catalysed by adenosylhomocysteine nucleosidase: RGI145_09735.
* 7,8-Dihydroneopterin 3'-triphosphate <=> 6-Pyruvoyltetrahydropterin. 7,8-Dihydroneopterin 3'-triphosphate <=> 6-Pyruvoyltetrahydropterin + Triphosphate (R04286, EC 4.2.3.12). Catalysed by 6-pyruvoyltetrahydropterin/6-carboxytetrahydropterin synthase: RGI145_04290, RGI145_04305.
* L-Serine <=> O-Acetyl-L-serine. L-Serine + Acetyl-CoA <=> O-Acetyl-L-serine + CoA (R00586, EC 2.3.1.30). Catalysed by serine O-acetyltransferase: RGI145_05270.
* Ammonia <=> L-Glutamine. ATP + L-Glutamate + Ammonia <=> ADP + Orthophosphate + L-Glutamine (R00253, EC 6.3.1.2). Catalysed by glutamine synthetase: RGI145_06755.
* (2R)-O-Phospho-3-sulfolactate <=> (2R)-3-Sulfolactate. (2R)-O-Phospho-3-sulfolactate + H2O <=> (2R)-3-Sulfolactate + Orthophosphate (R05789, EC 3.1.3.71). Catalysed by 2-phosphosulfolactate phosphatase: RGI145_07495.
* (2R)-3-Sulfolactate <=> 3-Sulfopyruvate. (2R)-3-Sulfolactate + NAD+ <=> 3-Sulfopyruvate + NADH + H+ (R07136, EC 1.1.1.37). Catalysed by malate dehydrogenase: RGI145_15980.
* 3-Oxopropanoate <=> Acetyl-CoA. 3-Oxopropanoate + CoA + NAD+ <=> Acetyl-CoA + CO2 + NADH + H+ (R00705, EC 1.2.1.18, 1.2.1.27). Catalysed by malonate-semialdehyde dehydrogenase (acetylating) / methylmalonate-semialdehyde dehydrogenase: RGI145_21270.
* 3-Oxopropanoate <=> Acetyl-CoA. 3-Oxopropanoate + CoA + NADP+ <=> Acetyl-CoA + CO2 + NADPH + H+ (R00706, EC 1.2.1.18). Catalysed by malonate-semialdehyde dehydrogenase (acetylating) / methylmalonate-semialdehyde dehydrogenase: RGI145_21270.
* Palmitoyl-CoA <=> 3-Dehydrosphinganine. Palmitoyl-CoA + L-Serine <=> 3-Dehydrosphinganine + CoA + CO2 (R01281, EC 2.3.1.50). Catalysed by serine palmitoyltransferase: RGI145_20110.
* D-Tagaturonate <=> D-Altronate. D-Altronate + NAD+ <=> D-Tagaturonate + NADH + H+ (R02555, EC 1.1.1.58). Catalysed by tagaturonate reductase: RGI145_01110.
* Acetoacetate <=> (R)-3-Hydroxybutanoate. (R)-3-Hydroxybutanoate + NAD+ <=> Acetoacetate + NADH + H+ (R01361, EC 1.1.1.30). Catalysed by 3-hydroxybutyrate dehydrogenase: RGI145_07055, RGI145_20820.
* 4'-Dephosphorylated 1-PEtN-KDO-lipid A <=> H. pylori KDO-lipid A. 4'-Dephosphorylated 1-PEtN-KDO-lipid A + H2O <=> H. pylori KDO-lipid A + (R)-3-(Tetradecanoyloxy)hexadecanoic acid (R12204, EC 3.1.1.-). Catalysed by lipid A 3-O-deacylase: RGI145_08465.
* GTP <=> (8S)-3',8-Cyclo-7,8-dihydroguanosine 5'-triphosphate. GTP + S-Adenosyl-L-methionine + Reduced acceptor <=> (8S)-3',8-Cyclo-7,8-dihydroguanosine 5'-triphosphate + 5'-Deoxyadenosine + L-Methionine + Acceptor (R09394, EC 4.1.99.22). Catalysed by GTP 3',8-cyclase: RGI145_05655.
* Precursor Z <=> Molybdopterin. Precursor Z + 2 Thiocarboxy-[sulfur-carrier protein] <=> Molybdopterin + 2 Sulfur-carrier protein (R09395, EC 2.8.1.12). Catalysed by molybdopterin synthase catalytic subunit: RGI145_14070.
* Adenylated molybdopterin <=> Molybdoenzyme molybdenum cofactor. Adenylated molybdopterin + Molybdate <=> Molybdoenzyme molybdenum cofactor + AMP + H2O (R09735, EC 2.10.1.1). Catalysed by molybdopterin molybdotransferase: RGI145_07375, RGI145_09065.
* 3-Aminopropanal <=> beta-Alanine. 3-Aminopropanal + NAD+ + H2O <=> beta-Alanine + NADH + H+ (R00904, EC 1.2.1.3). Catalysed by aldehyde dehydrogenase (NAD+): RGI145_16255.
* D-Glucose 1-phosphate <=> CDP-glucose. CTP + D-Glucose 1-phosphate <=> Diphosphate + CDP-glucose (R00956, EC 2.7.7.33). Catalysed by glucose-1-phosphate cytidylyltransferase: RGI145_01150.
* UDP-N-acetyl-alpha-D-glucosamine <=> UDP-N-acetyl-2-amino-2-deoxy-D-glucuronate. UDP-N-acetyl-alpha-D-glucosamine + 2 NAD+ + H2O <=> UDP-N-acetyl-2-amino-2-deoxy-D-glucuronate + 2 NADH + 2 H+ (R00421, EC 1.1.1.136). Catalysed by UDP-N-acetyl-D-glucosamine dehydrogenase: RGI145_02815.
* UDP-2-acetamido-2-deoxy-alpha-D-ribo-hex-3-uluronate <=> UDP-2-acetamido-3-amino-2,3-dideoxy-alpha-D-glucuronate. UDP-2-acetamido-2-deoxy-alpha-D-ribo-hex-3-uluronate + L-Glutamate <=> UDP-2-acetamido-3-amino-2,3-dideoxy-alpha-D-glucuronate + 2-Oxoglutarate (R10141, EC 2.6.1.98). Catalysed by UDP-2-acetamido-2-deoxy-ribo-hexuluronate aminotransferase: RGI145_02810.
* S-Adenosyl-L-homocysteine <=> L-Homocysteine. S-Adenosyl-L-homocysteine + H2O <=> Adenosine + L-Homocysteine (R00192, EC 3.13.2.1). Catalysed by adenosylhomocysteinase: RGI145_02460.
* 1D-myo-Inositol 3-phosphate <=> myo-Inositol. 1D-myo-Inositol 3-phosphate + H2O <=> myo-Inositol + Orthophosphate (R01187, EC 3.1.3.25). Catalysed by myo-inositol-1(or 4)-monophosphatase: RGI145_10230, RGI145_10870, RGI145_21945.
* Sulfite <=> Hydrogen sulfide. Hydrogen sulfide + 3 NADP+ + 3 H2O <=> Sulfite + 3 NADPH + 3 H+ (R00858, EC 1.8.1.2). Catalysed by sulfite reductase (NADPH) flavoprotein alpha-component: RGI145_04690.
* Sulfite <=> Hydrogen sulfide. Hydrogen sulfide + 6 Oxidized ferredoxin + 3 H2O <=> Sulfite + 6 Reduced ferredoxin + 6 H+ (R00859, EC 1.8.7.1). Catalysed by sulfite reductase (ferredoxin): RGI145_03935.
* 1-Acyl-sn-glycerol 3-phosphate <=> Phosphatidate. Phosphatidate + CoA <=> 1-Acyl-sn-glycerol 3-phosphate + Acyl-CoA (R02241, EC 2.3.1.51). Catalysed by 1-acyl-sn-glycerol-3-phosphate acyltransferase: RGI145_15170.
* (S)-1-Pyrroline-5-carboxylate <=> L-Proline. L-Proline + NAD+ <=> (S)-1-Pyrroline-5-carboxylate + NADH + H+ (R01248, EC 1.5.1.2). Catalysed by pyrroline-5-carboxylate reductase: RGI145_03200.
* Sedoheptulose 7-phosphate <=> D-glycero-alpha-D-manno-Heptose 7-phosphate (R09769, EC 5.3.1.28). Catalysed by D-sedoheptulose 7-phosphate isomerase: RGI145_09835, RGI145_10215.
* 3-(Methylthio)propanoyl-CoA <=> 3-(Methylthio)acryloyl-CoA. 3-(Methylthio)propanoyl-CoA + Acceptor <=> 3-(Methylthio)acryloyl-CoA + Reduced acceptor (R11130, EC 1.3.99.41). Catalysed by 3-(methylsulfanyl)propanoyl-CoA dehydrogenase: RGI145_00950.
* Prephenate <=> 3-(4-Hydroxyphenyl)pyruvate. Prephenate + NAD+ <=> 3-(4-Hydroxyphenyl)pyruvate + CO2 + NADH + H+ (R01728, EC 1.3.1.12). Catalysed by cyclohexadieny/prephenate dehydrogenase: RGI145_01295; prephenate dehydrogenase: RGI145_07950.
* L-Arogenate <=> L-Tyrosine. L-Arogenate + NAD+ <=> L-Tyrosine + CO2 + NADH + H+ (R00732, EC 1.3.1.43). Catalysed by cyclohexadieny/prephenate dehydrogenase: RGI145_01295.
* L-Arogenate <=> L-Phenylalanine. L-Arogenate <=> L-Phenylalanine + H2O + CO2 (R00691, EC 4.2.1.51). Catalysed by prephenate dehydratase: RGI145_01495; chorismate mutase / prephenate dehydratase: RGI145_01285.
* Starch <=> D-Glucose 1-phosphate. Starch + Orthophosphate <=> Amylose + D-Glucose 1-phosphate (R02111, EC 2.4.1.1). Catalysed by glycogen phosphorylase: RGI145_15130; 4-alpha-glucanotransferase: RGI145_15110.
* UDP-N-acetyl-alpha-D-glucosamine <=> UDP-N-acetyl-D-mannosamine (R00420, EC 5.1.3.14). Catalysed by UDP-N-acetylglucosamine 2-epimerase (non-hydrolysing): RGI145_02830.
* Hexadecanoic acid <=> Palmitoyl-CoA. ATP + Hexadecanoic acid + CoA <=> AMP + Palmitoyl-CoA + Diphosphate (R01280, EC 6.2.1.3). Catalysed by long-chain-fatty-acid---CoA ligase: RGI145_00230, RGI145_00970, RGI145_06445.
* Ubiquinone + NADH + H+ => Ubiquinol + NAD+. Ubiquinone + NADH + H+ + 4 H+ <=> Ubiquinol + NAD+ + 4 H+ (R11945, EC 7.1.1.2). Catalysed by NADH-quinone oxidoreductase subunit B: RGI145_10445; NADH-quinone oxidoreductase subunit C: RGI145_10440; NADH-quinone oxidoreductase subunit D: RGI145_10435; NADH-quinone oxidoreductase subunit E: RGI145_10430; NADH-quinone oxidoreductase subunit F: RGI145_01330, RGI145_10425; NADH-quinone oxidoreductase subunit G: RGI145_10420; NADH-quinone oxidoreductase subunit H: RGI145_10415; NADH-quinone oxidoreductase subunit I: RGI145_10410; NADH-quinone oxidoreductase subunit J: RGI145_10405; NADH-quinone oxidoreductase subunit K: RGI145_10400; NADH-quinone oxidoreductase subunit L: RGI145_10395; NADH-quinone oxidoreductase subunit M: RGI145_10035, RGI145_10390; NADH-quinone oxidoreductase subunit N: RGI145_10385.
* D-Ribose 5-phosphate <=> 5-Phospho-alpha-D-ribose 1-diphosphate. ATP + D-Ribose 5-phosphate <=> AMP + 5-Phospho-alpha-D-ribose 1-diphosphate (R01049, EC 2.7.6.1). Catalysed by ribose-phosphate pyrophosphokinase: RGI145_03480.
* 2-Oxoadipate <=> Glutaryl-CoA. 2-Oxoadipate + CoA + NAD+ <=> Glutaryl-CoA + CO2 + NADH + H+ (R01933, EC 1.2.1.-). Catalysed by dihydrolipoyl dehydrogenase: RGI145_08980, RGI145_15915; 2-oxoglutarate dehydrogenase E2 component (dihydrolipoamide succinyltransferase): RGI145_15960.
* 3-Dehydroshikimate <=> 3,4-Dihydroxybenzoate. 3-Dehydroshikimate <=> 3,4-Dihydroxybenzoate + H2O (R01627, EC 4.2.1.118). Catalysed by 3-dehydroshikimate dehydratase: RGI145_19250.
* 6-Deoxy-6-sulfo-D-fructose <=> 6-Deoxy-6-sulfo-D-fructose 1-phosphate. ATP + 6-Deoxy-6-sulfo-D-fructose <=> ADP + 6-Deoxy-6-sulfo-D-fructose 1-phosphate (R10970, EC 2.7.1.184). Catalysed by sulfofructose kinase: RGI145_00720.
* Malonyl-[acyl-carrier protein] + Hexadecanoyl-[acp] <=> 3-Oxostearoyl-[acp]. Hexadecanoyl-[acp] + Malonyl-[acyl-carrier protein] <=> 3-Oxostearoyl-[acp] + Acyl-carrier protein + CO2 (R07762, EC 2.3.1.179, 2.3.1.41). Catalysed by 3-oxoacyl-[acyl-carrier-protein] synthase I: RGI145_21305; 3-oxoacyl-[acyl-carrier-protein] synthase II: RGI145_05720, RGI145_05725, RGI145_11285.
* 3-Oxostearoyl-[acp] <=> (3R)-3-Hydroxyoctadecanoyl-[acyl-carrier protein]. 3-Oxostearoyl-[acp] + NADPH + H+ <=> (3R)-3-Hydroxyoctadecanoyl-[acyl-carrier protein] + NADP+ (R07763, EC 1.1.1.100). Catalysed by 3-oxoacyl-[acyl-carrier protein] reductase: RGI145_04980, RGI145_09985, RGI145_11275, fabG, RGI145_18535, RGI145_21290.
* (3R)-3-Hydroxyoctadecanoyl-[acyl-carrier protein] <=> (2E)-Octadecenoyl-[acp]. (3R)-3-Hydroxyoctadecanoyl-[acyl-carrier protein] <=> (2E)-Octadecenoyl-[acp] + H2O (R07764, EC 2.3.1.-, 4.2.1.-). Catalysed by 3-hydroxyacyl-[acyl-carrier-protein] dehydratase: RGI145_05730, RGI145_10265.
* (2E)-Octadecenoyl-[acp] <=> Octadecanoyl-[acyl-carrier protein]. (2E)-Octadecenoyl-[acp] + NADH + H+ <=> Octadecanoyl-[acyl-carrier protein] + NAD+ (R07765, EC 1.3.1.9). Catalysed by enoyl-[acyl-carrier protein] reductase I: RGI145_07310, RGI145_18700.
* Octanoic acid <=> [Lipoyl-carrier protein E2]-N6-octanoyl-L-lysine. ATP + Octanoic acid + Lipoyl-carrier protein E2 <=> [Lipoyl-carrier protein E2]-N6-octanoyl-L-lysine + AMP + Diphosphate (R12429, EC 6.3.1.20). Catalysed by lipoate---protein ligase: RGI145_20180.
* Retinol <=> Retinal. Retinol + NAD+ <=> Retinal + NADH + H+ (R02124, EC 1.1.1.1). Catalysed by S-(hydroxymethyl)glutathione dehydrogenase / alcohol dehydrogenase: RGI145_06625, RGI145_23265; alcohol dehydrogenase, propanol-preferring: RGI145_19010.
* CoA <=> Acyl-carrier protein. CoA + Apo-[acyl-carrier protein] <=> Adenosine 3',5'-bisphosphate + Acyl-carrier protein (R01625, EC 2.7.8.7). Catalysed by holo-[acyl-carrier protein] synthase: RGI145_08875.
* Pantetheine 4'-phosphate <=> Dephospho-CoA. Dephospho-CoA + H2O <=> Pantetheine 4'-phosphate + AMP (R03036, EC 3.6.1.9). Catalysed by nucleoside triphosphate diphosphatase: RGI145_08420.
* Acetoacetyl-CoA <=> Acetoacetate. Succinyl-CoA + Acetoacetate <=> Succinate + Acetoacetyl-CoA (R00410, EC 2.8.3.5). Catalysed by 3-oxoacid CoA-transferase subunit A: RGI145_01520; 3-oxoacid CoA-transferase subunit B: RGI145_01515.
* Acetoacetyl-CoA <=> (S)-3-Hydroxybutanoyl-CoA. (S)-3-Hydroxybutanoyl-CoA + NADP+ <=> Acetoacetyl-CoA + NADPH + H+ (R01976, EC 1.1.1.157). Catalysed by 3-hydroxybutyryl-CoA dehydrogenase: RGI145_04075.
* (R)-3-Hydroxybutanoyl-CoA <=> Poly-beta-hydroxybutyrate. n (R)-3-Hydroxybutanoyl-CoA <=> Poly-beta-hydroxybutyrate + n CoA (R04254, EC 2.3.1.304). Catalysed by poly[(R)-3-hydroxyalkanoate] polymerase subunit PhaC: RGI145_06950, RGI145_18520.
* Poly-beta-hydroxybutyrate <=> (R)-3-((R)-3-Hydroxybutanoyloxy)butanoate. Poly-beta-hydroxybutyrate + H2O <=> Poly[(R)-3-hydroxybutanoate]x + (R)-3-((R)-3-Hydroxybutanoyloxy)butanoate (R05118, EC 3.1.1.75). Catalysed by poly(3-hydroxybutyrate) depolymerase: RGI145_03030, RGI145_06735.
* Propanoyl-CoA <=> Propanoyl phosphate. Propanoyl-CoA + Orthophosphate <=> Propanoyl phosphate + CoA (R00921, EC 2.3.1.8). Catalysed by phosphate acetyltransferase: RGI145_18710.
* Propanoyl-CoA <=> 2-Methylacetoacetyl-CoA. Propanoyl-CoA + Acetyl-CoA <=> CoA + 2-Methylacetoacetyl-CoA (R00927, EC 2.3.1.16). Catalysed by acetyl-CoA acyltransferase: RGI145_00225, RGI145_00960.
* 2,5-Dichloro-4-oxohex-2-enedioate <=> 2,5-Dichloro-carboxymethylenebut-2-en-4-olide. 2,5-Dichloro-carboxymethylenebut-2-en-4-olide + H2O <=> 2,5-Dichloro-4-oxohex-2-enedioate (R06835, EC 3.1.1.45). Catalysed by carboxymethylenebutenolidase: RGI145_02770, RGI145_03180, RGI145_04485, RGI145_10510.
* L-Glutamate <=> L-Glutamine. L-Glutamine + H2O <=> L-Glutamate + Ammonia (R00256, EC 3.5.1.2, 6.3.5.5). Catalysed by glutaminase: RGI145_21035; carbamoyl-phosphate synthase large subunit: RGI145_13605; carbamoyl-phosphate synthase small subunit: RGI145_13590; phosphoribosylformylglycinamidine synthase subunit PurQ / glutaminase: RGI145_03320.
* 2-Oxoglutarate <=> L-Glutamate. 2 L-Glutamate + NADP+ <=> L-Glutamine + 2-Oxoglutarate + NADPH + H+ (R00114, EC 1.4.1.13). Catalysed by glutamate synthase (NADPH) large chain: RGI145_07200; glutamate synthase (NADPH) small chain: RGI145_07195.
* L-Glutamate <=> (S)-1-Pyrroline-5-carboxylate. (S)-1-Pyrroline-5-carboxylate + NAD+ + 2 H2O <=> L-Glutamate + NADH + H+ (R00707, EC 1.2.1.88). Catalysed by RHH-type transcriptional regulator, proline utilization regulon repressor / proline dehydrogenase / delta 1-pyrroline-5-carboxylate dehydrogenase: putA.
* 2-Oxoglutarate <=> L-Glutamate. L-Glutamate + NAD+ + H2O <=> 2-Oxoglutarate + Ammonia + NADH + H+ (R00243, EC 1.4.1.2, 1.4.1.3). Catalysed by glutamate dehydrogenase (NAD(P)+): RGI145_22035; glutamate dehydrogenase: RGI145_02920.
* Glyoxylate <=> Glycolate. Glycolate + NADP+ <=> Glyoxylate + NADPH + H+ (R00465, EC 1.1.1.79). Catalysed by glyoxylate/hydroxypyruvate reductase: RGI145_00350, RGI145_06990, RGI145_10050.
* (4R)-4-Hydroxy-2-oxoglutarate <=> L-erythro-4-Hydroxyglutamate. L-erythro-4-Hydroxyglutamate + 2-Oxoglutarate <=> (4R)-4-Hydroxy-2-oxoglutarate + L-Glutamate (R05052, EC 2.6.1.1). Catalysed by aspartate aminotransferase: RGI145_11160, RGI145_11165, RGI145_22060.
* L-erythro-4-Hydroxyglutamate <=> L-1-Pyrroline-3-hydroxy-5-carboxylate. L-1-Pyrroline-3-hydroxy-5-carboxylate + NAD+ + 2 H2O <=> L-erythro-4-Hydroxyglutamate + NADH + H+ (R04444, EC 1.2.1.88). Catalysed by RHH-type transcriptional regulator, proline utilization regulon repressor / proline dehydrogenase / delta 1-pyrroline-5-carboxylate dehydrogenase: putA.
* L-erythro-4-Hydroxyglutamate <=> L-1-Pyrroline-3-hydroxy-5-carboxylate. L-1-Pyrroline-3-hydroxy-5-carboxylate + NADP+ + 2 H2O <=> L-erythro-4-Hydroxyglutamate + NADPH + H+ (R04445, EC 1.2.1.88). Catalysed by RHH-type transcriptional regulator, proline utilization regulon repressor / proline dehydrogenase / delta 1-pyrroline-5-carboxylate dehydrogenase: putA.
* L-erythro-4-Hydroxyglutamate <=> L-4-Hydroxyglutamate semialdehyde. L-erythro-4-Hydroxyglutamate + NADH + H+ <=> L-4-Hydroxyglutamate semialdehyde + NAD+ + H2O (R05051, EC 1.2.1.88). Catalysed by RHH-type transcriptional regulator, proline utilization regulon repressor / proline dehydrogenase / delta 1-pyrroline-5-carboxylate dehydrogenase: putA.
* (4R)-4-Hydroxy-2-oxoglutarate <=> L-erythro-4-Hydroxyglutamate. D-Aspartate + (4R)-4-Hydroxy-2-oxoglutarate <=> Oxaloacetate + L-erythro-4-Hydroxyglutamate (R05053, EC 2.6.1.21). Catalysed by D-alanine transaminase: RGI145_08395.
* Glyoxylate <=> Glycolate. Glycolate + Acceptor <=> Glyoxylate + Reduced acceptor (R00476, EC 1.1.99.14). Catalysed by glycolate dehydrogenase FAD-linked subunit: RGI145_04875; glycolate dehydrogenase FAD-binding subunit: RGI145_04880; glycolate dehydrogenase iron-sulfur subunit: RGI145_04885.
* Pyridoxine <=> Pyridoxine phosphate. ATP + Pyridoxine <=> ADP + Pyridoxine phosphate (R01909, EC 2.7.1.35). Catalysed by pyridoxine kinase: RGI145_06535.
* Glycine <=> L-Threonine. L-Threonine <=> Glycine + Acetaldehyde (R00751, EC 4.1.2.48). Catalysed by threonine aldolase: RGI145_08945.
* D-Threonine <=> Glycine. D-Threonine <=> Glycine + Acetaldehyde (R08195, EC 4.1.2.42). Catalysed by D-threonine aldolase: RGI145_05520.
* L-Aspartate <=> D-Aspartate (R00491, EC 5.1.1.13). Catalysed by aspartate racemase: RGI145_10065.
* Pyruvate <=> (S)-Lactate. (S)-Lactate + 2 Ferricytochrome c <=> Pyruvate + 2 Ferrocytochrome c + 2 H+ (R00196, EC 1.1.2.3). Catalysed by L-lactate dehydrogenase (cytochrome): lldD (RGI145_16750), RGI145_23730.
* Acetate <=> Acetyl adenylate. ATP + Acetate <=> Diphosphate + Acetyl adenylate (R00316, EC 6.2.1.1). Catalysed by acetyl-CoA synthetase: RGI145_18060.
* Acetyl adenylate <=> Acetyl-CoA. Acetyl adenylate + CoA <=> AMP + Acetyl-CoA (R00236, EC 6.2.1.1). Catalysed by acetyl-CoA synthetase: RGI145_18060.
* Acetaldehyde <=> Acetate. Acetaldehyde + NAD+ + H2O <=> Acetate + NADH + H+ (R00710, EC 1.2.1.3). Catalysed by aldehyde dehydrogenase (NAD+): RGI145_16255.
* Acetaldehyde <=> Acetate. Acetaldehyde + NADP+ + H2O <=> Acetate + NADPH + H+ (R00711, EC 1.2.1.-). Catalysed by aldehyde dehydrogenase: RGI145_19005.
* Methylphosphonate <=> alpha-D-Ribose 1-methylphosphonate 5-triphosphate. ATP + Methylphosphonate <=> alpha-D-Ribose 1-methylphosphonate 5-triphosphate + Adenine (R10185, EC 2.7.8.37). Catalysed by alpha-D-ribose 1-methylphosphonate 5-triphosphate synthase subunit PhnL: RGI145_17190; alpha-D-ribose 1-methylphosphonate 5-triphosphate synthase subunit PhnI: RGI145_17175; alpha-D-ribose 1-methylphosphonate 5-triphosphate synthase subunit PhnH: RGI145_17170; alpha-D-ribose 1-methylphosphonate 5-triphosphate synthase subunit PhnG: RGI145_17165.
* alpha-D-Ribose 1-methylphosphonate 5-triphosphate <=> alpha-D-Ribose 1-methylphosphonate 5-phosphate. alpha-D-Ribose 1-methylphosphonate 5-triphosphate + H2O <=> alpha-D-Ribose 1-methylphosphonate 5-phosphate + Diphosphate (R10186, EC 3.6.1.63). Catalysed by alpha-D-ribose 1-methylphosphonate 5-triphosphate diphosphatase: RGI145_08205, RGI145_17195.
* alpha-D-Ribose 1-methylphosphonate 5-phosphate <=> alpha-D-Ribose 1,2-cyclic phosphate 5-phosphate. alpha-D-Ribose 1-methylphosphonate 5-phosphate + S-Adenosyl-L-methionine + Reduced acceptor <=> alpha-D-Ribose 1,2-cyclic phosphate 5-phosphate + Methane + L-Methionine + 5'-Deoxyadenosine + Acceptor (R10204, EC 4.7.1.1). Catalysed by alpha-D-ribose 1-methylphosphonate 5-phosphate C-P lyase: RGI145_17180.
* alpha-D-Ribose 1,2-cyclic phosphate 5-phosphate <=> D-Ribose 1,5-bisphosphate. alpha-D-Ribose 1,2-cyclic phosphate 5-phosphate + H2O <=> D-Ribose 1,5-bisphosphate (R10205, EC 3.1.4.55). Catalysed by phosphoribosyl 1,2-cyclic phosphate phosphodiesterase: RGI145_08425.
* D-Ribose 1,5-bisphosphate <=> 5-Phospho-alpha-D-ribose 1-diphosphate. D-Ribose 1,5-bisphosphate + ATP <=> 5-Phospho-alpha-D-ribose 1-diphosphate + ADP (R06836, EC 2.7.4.23). Catalysed by ribose 1,5-bisphosphokinase: RGI145_17200.
* (S)-Lactate <=> Lactoyl-CoA. Lactoyl-CoA + Propanoate <=> (S)-Lactate + Propanoyl-CoA (R01449, EC 2.8.3.1). Catalysed by propionate CoA-transferase: RGI145_20565.
* (R)-Lactate <=> Methylglyoxal. (R)-Lactate <=> Methylglyoxal + H2O (R09796, EC 4.2.1.130). Catalysed by D-lactate dehydratase / protein deglycase: RGI145_16655.
* Pyruvate <=> (R)-Lactate. (R)-Lactate + 2 Ferricytochrome c <=> Pyruvate + 2 Ferrocytochrome c + 2 H+ (R00197, EC 1.1.2.4). Catalysed by D-lactate dehydrogenase (cytochrome): RGI145_02230, RGI145_10935.
* Acetyl phosphate <=> Acetate. Acetyl phosphate + H2O <=> Acetate + Orthophosphate (R00317, EC 3.6.1.7). Catalysed by acylphosphatase: RGI145_05620.
* Pyruvate <=> Acetyl-CoA. Pyruvate + CoA + NAD+ <=> Acetyl-CoA + CO2 + NADH + H+ (R00209, EC 1.2.1.104). Catalysed by pyruvate dehydrogenase E1 component subunit alpha: RGI145_09005; pyruvate dehydrogenase E1 component subunit beta: RGI145_09000; pyruvate dehydrogenase E1 component: RGI145_19790; dihydrolipoyl dehydrogenase: RGI145_08980, RGI145_15915; pyruvate dehydrogenase E2 component (dihydrolipoyllysine-residue acetyltransferase): RGI145_08995.
* Pyruvate <=> (S)-Lactate. (S)-Lactate + NAD+ <=> Pyruvate + NADH + H+ (R00703, EC 1.1.1.27). Catalysed by L-lactate dehydrogenase: RGI145_15500.
* Pyruvate <=> (R)-Lactate. (R)-Lactate + NAD+ <=> Pyruvate + NADH + H+ (R00704, EC 1.1.1.28). Catalysed by D-lactate dehydrogenase: RGI145_01155.
* Pyruvate <=> L-Cysteine. L-Cysteine + H2O <=> Hydrogen sulfide + Pyruvate + Ammonia (R00782, EC 4.4.1.13). Catalysed by cysteine-S-conjugate beta-lyase: RGI145_10555.
* L-Cystine <=> Thiocysteine. L-Cystine + H2O <=> Pyruvate + Ammonia + Thiocysteine (R02408, EC 4.4.1.13). Catalysed by cysteine-S-conjugate beta-lyase: RGI145_10555.
* L-Cysteate <=> 3-Sulfopyruvate. L-Cysteate + 2-Oxoglutarate <=> 3-Sulfopyruvate + L-Glutamate (R02433, EC 2.6.1.1). Catalysed by aspartate aminotransferase: RGI145_11160, RGI145_11165, RGI145_22060.
* Pyruvate <=> D-Alanine. D-Alanine + 2-Oxoglutarate <=> Pyruvate + D-Glutamate (R01148, EC 2.6.1.21). Catalysed by D-alanine transaminase: RGI145_08395.
* D-Alanine <=> D-Alanyl-D-alanine. ATP + 2 D-Alanine <=> ADP + Orthophosphate + D-Alanyl-D-alanine (R01150, EC 6.3.2.4). Catalysed by D-alanine-D-alanine ligase: RGI145_13350.
* Pyruvate <=> D-Alanine. D-Amino acid + Pyruvate <=> 2-Oxo acid + D-Alanine (R01344, EC 2.6.1.21). Catalysed by D-alanine transaminase: RGI145_08395.
* Pyruvate <=> Mercaptopyruvate. Mercaptopyruvate + Thioredoxin <=> Hydrogen sulfide + Pyruvate + Thioredoxin disulfide (R03105, EC 2.8.1.2). Catalysed by thiosulfate/3-mercaptopyruvate sulfurtransferase: sseA (RGI145_10550).
* Pyruvate <=> Acetate. Pyruvate + Ubiquinone + H2O <=> Acetate + Ubiquinol + CO2 (R03145, EC 1.2.5.1). Catalysed by pyruvate dehydrogenase (quinone): RGI145_05315, RGI145_15715.
* 3-Sulfinylpyruvate <=> 3-Sulfino-L-alanine. 3-Sulfino-L-alanine + 2-Oxoglutarate <=> 3-Sulfinylpyruvate + L-Glutamate (R02619, EC 2.6.1.1). Catalysed by aspartate aminotransferase: RGI145_11160, RGI145_11165, RGI145_22060.
* 3-Sulfino-L-alanine <=> Sulfur dioxide. 3-Sulfino-L-alanine <=> L-Alanine + Sulfur dioxide (R00863, EC 4.1.1.12). Catalysed by aspartate 4-decarboxylase: RGI145_16190.
* L-Cysteine + [Enzyme]-cysteine <=> [Enzyme]-S-sulfanylcysteine. [Enzyme]-cysteine + L-Cysteine <=> [Enzyme]-S-sulfanylcysteine + L-Alanine (R07460, EC 2.8.1.7). Catalysed by cysteine desulfurase: RGI145_05170, RGI145_05175.
* Taurine <=> Sulfoacetaldehyde. Taurine + Pyruvate <=> Sulfoacetaldehyde + L-Alanine (R05652, EC 2.6.1.77). Catalysed by taurine-pyruvate aminotransferase: RGI145_19730.
* Mercaptopyruvate <=> L-Cysteine. L-Cysteine + 2-Oxoglutarate <=> Mercaptopyruvate + Glutamate (R00896, EC 2.6.1.1). Catalysed by aspartate aminotransferase: RGI145_11160, RGI145_11165, RGI145_22060.
